One subsystem of salty-1119-2201-3+ (johnmay/metingear), a genome-scale metabolic model of Salmonella enterica subsp. enterica serovar Typhimurium str. LT2: 10 reactions and 16 genes.

- Nicotinamide-adenine-dinucleotide-phosphate + D-Glucose-6-phosphate <-> H + Nicotinamide-adenine-dinucleotide-phosphate--reduced + 6-phospho-D-glucono-1-5-lactone in the cytosol. glucose 6 phosphate dehydrogenase (EC 1.1.1.363, 1.1.1.49), encoded by zwf.
- H2O + 6-phospho-D-glucono-1-5-lactone -> H + 6-Phospho-D-gluconate in the cytosol. 6 phosphogluconolactonase (EC 3.1.1.31), encoded by ybhE.
- 6-Phospho-D-gluconate -> H2O + 2-Dehydro-3-deoxy-D-gluconate-6-phosphate in the cytosol. 6 phosphogluconate dehydratase (EC 4.2.1.12), encoded by edd.
- 2-Dehydro-3-deoxy-D-gluconate-6-phosphate -> Pyruvate + Glyceraldehyde-3-phosphate in the cytosol. 2 dehydro 3 deoxy phosphogluconate aldolase (EC 4.1.2.14, 4.1.2.55), encoded by eda.
- Glyceraldehyde-3-phosphate + Sedoheptulose-7-phosphate <-> D-Erythrose-4-phosphate + D-Fructose-6-phosphate in the cytosol. transaldolase (EC 2.2.1.2), encoded by talA or talB.
- D-Erythrose-4-phosphate + D-Xylulose-5-phosphate <-> Glyceraldehyde-3-phosphate + D-Fructose-6-phosphate in the cytosol. transketolase (EC 2.2.1.1), encoded by tktA or tktB or STM2341 or STM2340.
- alpha-D-Ribose-5-phosphate + D-Xylulose-5-phosphate <-> Glyceraldehyde-3-phosphate + Sedoheptulose-7-phosphate in the cytosol. transketolase (EC 2.2.1.1), encoded by tktA or tktB or STM2341 or STM2340.
- Nicotinamide-adenine-dinucleotide-phosphate + 6-Phospho-D-gluconate -> Nicotinamide-adenine-dinucleotide-phosphate--reduced + CO2 + D-Ribulose-5-phosphate in the cytosol. phosphogluconate dehydrogenase (EC 1.1.1.351, 1.1.1.44), encoded by gnd.
- D-Ribulose-5-phosphate <-> D-Xylulose-5-phosphate in the cytosol. ribulose 5 phosphate 3 epimerase (EC 5.1.3.1), encoded by rpe or STM4080 or STM1617.
- alpha-D-Ribose-5-phosphate <-> D-Ribulose-5-phosphate in the cytosol. ribose 5 phosphate isomerase (EC 5.3.1.6), encoded by rpiA or STM1933.

Genes: eda, edd, zwf, gnd, ybhE, rpe, STM4080, STM1617, rpiA, STM1933, talA, talB, tktA, tktB, STM2341, STM2340

Subsystem: Pentose Phosphate Pathway